beta-D-glucuronide and D-glucuronate degradation in an organism or community that the file does not name
Subsystem of bin_011 (David-Lee86/min-com-choc), a genome-scale metabolic model of an organism or community that the file does not name. It holds 3 reactions and 4 genes.

- a β-D-glucuronoside + H2O -> D-glucopyranuronate + an alcohol in the cytosol. beta-D-glucuronoside glucuronosohydrolase, encoded by (bin_011_contig6_41387_42508_-) or (bin_011_contig6_40741_41253_-).
- D-glucopyranuronate <-> aldehydo-D-glucuronate in the cytosol. RXN-14693, no gene assigned.
- aldehydo-D-glucuronate -> D-fructuronate in the cytosol. D-glucuronate aldose-ketose-isomerase, encoded by (bin_011_contig6_45769_47211_-) or (bin_011_contig6_56003_57418_-).

Genes: bin_011_contig6_45769_47211_-, bin_011_contig6_56003_57418_-, bin_011_contig6_41387_42508_-, bin_011_contig6_40741_41253_-